1263758.3 (emmamglass/Bacterial_Pathogens_GENRE_Database): Pyruvate metabolism
Organism: Mycoplasmoides pneumoniae 51494
4 reactions and 3 genes.
The model file names no subsystems; reactions are grouped by the subsystem or pathway that their identifiers have in BiGG, VMH, KEGG or MetaCyc, so a group may be only a fragment of its pathway.
The model names genes by KEGG entries, such as cbra:A6J81_03355. These are probably homologs, not this organism's own genes.

- 2-Oxopropanal + H2O → D-Lactate + H+ in the cytosol. (R)-Lactate Hydro-Lyase (EC 4.2.1.130), encoded by cbra:A6J81_03355.
- (R)-S-Lactoylglutathione + H2O ⇌ GSH + H+ + D-Lactate in the cytosol. Glyoxalase Ii (EC 3.1.2.6), encoded by haxi:HAALTHF_35130n.
- NTP + Pyruvate ⇌ NDP + Phosphoenolpyruvate + H+ in the cytosol. NTP:pyruvate O2-phosphotransferase (EC 2.7.1.40), encoded by mpn:MPN303.
- PPi + Oxaloacetate ⇌ Phosphate + CO2 + Phosphoenolpyruvate in the cytosol. Phosphoenolpyruvate Carboxykinase (Pyrophosphate) (EC 4.1.1.38), no gene assigned.

Genes: cbra:A6J81_03355, mpn:MPN303, haxi:HAALTHF_35130n